Pathway: Two-component system - Synechocystis sp. PCC 7338
KEGG pathway synh02020
Organism: Synechocystis sp. PCC 7338 (Prokaryotes > Bacteria > Cyanobacteriota > Synechocystis)
The steps and any description are KEGG's general ones. This genome's genes are matched to them by orthology.
Only part of this genome's gene assignments is listed here.
Class: Environmental Information Processing > Signal transduction

[Interactions and regulation (reference wiring, genes placed by orthology)]
  Nickel is linked to HTZ78_09605 [nrsS] (relation type not given).
  The complex of HTZ78_09905 [pixJ] + HTZ78_09895 [pixL] activates HTZ78_09920 [pixG] by phosphorylation.

[Genes]
  cydB (HTZ78_00980): cytochrome bd ubiquinol oxidase subunit II [K00426; EC 7.1.1.7]
  HTZ78_02165: glycoside hydrolase family 9 protein [K01179; EC 3.2.1.4]
  wecB (HTZ78_04630): UDP-N-acetylglucosamine 2-epimerase (non-hydrolysing) [K01791; EC 5.1.3.14]
  dnaA (HTZ78_16420): chromosomal replication initiator protein [K02313]
  HTZ78_10060: D-alanyl-D-alanine carboxypeptidase family protein [K07260; EC 3.4.17.14]
  HTZ78_05710: two-component system, OmpR family, sensor histidine kinase NblS [K07769; EC 2.7.13.3]
  HTZ78_09580: cation efflux system protein involved in nickel and cobalt tolerance [K11326]
  HTZ78_09605: two-component system, OmpR family, Ni(II)-sensor and/or redox sensor kinase NrsS [K11328; EC 2.7.13.3]
  HTZ78_09575: cation efflux system protein involved in nickel and cobalt tolerance [K11331; EC 3.2.1.17]
  HTZ78_15445: GAF domain-containing protein [K11356; EC 2.7.13.3]
  HTZ78_09920: two-component system, chemotaxis family, response regulator PixG [K11522]
  HTZ78_09905: methyl-accepting chemotaxis protein PixJ [K11525]
  HTZ78_09895: two-component system, chemotaxis family, sensor histidine kinase and response regulator PixL [K11526]
